AraRoot (ssbio/AraRoot): Peptidoglycan biosynthesis
Organism: Arabidopsis thaliana
5 reactions and 1 gene.
The model file names no subsystems; reactions are grouped by the subsystem or pathway that their identifiers have in BiGG, VMH, KEGG or MetaCyc, so a group may be only a fragment of its pathway.

1. Undecaprenyl-diphospho-N-acetylmuramoyl-(N-acetylglucosamine)-
   NH3 + Undecaprenyl-diphospho-N-acetylmuramoyl-(N-acetylglucosamine)-L-alanyl-gamma-D-glutamyl-L-lysyl-D-alanyl-D-alanine + ATP → Undecaprenyl-diphospho-N-acetylmuramoyl-(N-acetylglucosamine)-L-alanyl-D-isoglutaminyl-L-lysyl-D-alanyl-D-alanine + Phosphate + ADP  (cytosol)

2. UDPMurAc(oyl-L-Ala-D-gamma-Glu-L-Lys-D-Ala-D-Ala):undecaprenyl-
   (2Z,6Z,10Z,14Z,18Z,22Z,26Z,30Z,34E,38E)-3,7,11,15,19,23,27,31,35,39,43-undecamethyltetratetraconta-2,6,10,14,18,22,26,30,34,38,42-undecaen-1-yl phosphate + UDPMurAc(oyl-L-Ala-D-gamma-Glu-L-Lys-D-Ala-D-Ala) ⇌ MurAc(oyl-L-Ala-D-gamma-Glu-L-Lys-D-Ala-D-Ala)-diphospho- undecaprenol + UMP  (cytosol)

3. UDP-N-acetylglucosamine-N-acetylmuramyl-(pentapeptide)pyrophosphoryl-undecaprenol N-acetylglucosamine transferase
   UDP-N-acetylglucosamine + MurAc(oyl-L-Ala-D-gamma-Glu-L-Lys-D-Ala-D-Ala)-diphospho- undecaprenol ⇌ UDP + Undecaprenyl-diphospho-N-acetylmuramoyl-(N-acetylglucosamine)-L-alanyl-gamma-D-glutamyl-L-lysyl-D-alanyl-D-alanine  (mitochondrion)
   Genes: AT1G73740

4. UDP-N-acetylglucosamine-N-acetylmuramyl-(pentapeptide)pyrophosphoryl-undecaprenol N-acetylglucosamine transferase
   UDP-N-acetylglucosamine + MurAc(oyl-L-Ala-D-gamma-Glu-L-Lys-D-Ala-D-Ala)-diphospho- undecaprenol ⇌ UDP + Undecaprenyl-diphospho-N-acetylmuramoyl-(N-acetylglucosamine)-L-alanyl-gamma-D-glutamyl-L-lysyl-D-alanyl-D-alanine  (compartment p)
   Genes: AT1G73740

5. UDP-N-acetylglucosamine-N-acetylmuramyl-(pentapeptide)pyrophosphoryl-undecaprenol N-acetylglucosamine transferase
   UDP-N-acetylglucosamine + MurAc(oyl-L-Ala-D-gamma-Glu-L-Lys-D-Ala-D-Ala)-diphospho- undecaprenol ⇌ UDP + Undecaprenyl-diphospho-N-acetylmuramoyl-(N-acetylglucosamine)-L-alanyl-gamma-D-glutamyl-L-lysyl-D-alanyl-D-alanine  (compartment x)
   Genes: AT1G73740